One subsystem of The Consensus Genome-Scale Metabolic Model of Yeast (hongzhonglu/digital_cell_course), a genome-scale metabolic model of Saccharomyces cerevisiae S288C: 16 reactions and 5 genes.

1. peroxisomal acyl-CoA thioesterase, EC 3.1.2.2
   H2O + stearoyl-CoA => CoA + H+ + stearate  (peroxisome)
   Genes: TES1 [YJR019C]
   Evidence: PMID 10092594

2. elongase II (3-oxooctadecanoyl-CoA), EC 2.3.1.199
   malonyl-CoA + H+ + palmitoyl-CoA => CO2 + CoA + 3-oxooctadecanoyl-CoA  (endoplasmic reticulum membrane)
   Genes: ELO2 [YCR034W]
   Evidence: PMID 22345606

3. elongase II or III (3-oxoicosanoyl-CoA), EC 2.3.1.199
   malonyl-CoA + H+ + stearoyl-CoA => CO2 + CoA + 3-oxoicosanoyl-CoA  (endoplasmic reticulum membrane)
   Genes: ELO2 [YCR034W] or ELO3 [YLR372W]
   Evidence: PMID 22345606

4. elongase II or III (3-oxodocosanoyl-CoA), EC 2.3.1.199
   malonyl-CoA + H+ + icosanoyl-CoA => CO2 + CoA + 3-oxodocosanoyl-CoA  (endoplasmic reticulum membrane)
   Genes: ELO2 [YCR034W] or ELO3 [YLR372W]
   Evidence: PMID 22345606

5. elongase II or III (3-oxotetracosanoyl-CoA), EC 2.3.1.199
   malonyl-CoA + H+ + docosanoyl-CoA => CO2 + CoA + 3-oxotetracosanoyl-CoA  (endoplasmic reticulum membrane)
   Genes: ELO2 [YCR034W] or ELO3 [YLR372W]
   Evidence: PMID 22345606

6. elongase III (3-oxohexacosanoyl-CoA), EC 2.3.1.199
   malonyl-CoA + H+ + tetracosanoyl-CoA => CO2 + CoA + 3-oxohexacosanoyl-CoA  (endoplasmic reticulum membrane)
   Genes: ELO3 [YLR372W]
   Evidence: PMID 22345606

7. B-hydroxyacyl-CoA dehydratase (trans-tetradec-2-enoyl-CoA), EC 4.2.1.134
   (S)-3-hydroxytetradecanoyl-CoA <=> H2O + trans-tetradec-2-enoyl-CoA  (endoplasmic reticulum membrane)
   Genes: PHS1 [YJL097W]
   Evidence: PMID 22345606

8. B-hydroxyacyl-CoA dehydratase (trans-hexadec-2-enoyl-CoA), EC 4.2.1.134
   (S)-3-hydroxypalmitoyl-CoA <=> H2O + trans-hexadec-2-enoyl-CoA  (endoplasmic reticulum membrane)
   Genes: PHS1 [YJL097W]
   Evidence: PMID 22345606

9. B-hydroxyacyl-CoA dehydratase (trans-octadec-2-enoyl-CoA), EC 4.2.1.134
   3-hydroxyoctadecanoyl-CoA <=> H2O + trans-octadec-2-enoyl-CoA  (endoplasmic reticulum membrane)
   Genes: PHS1 [YJL097W]
   Evidence: PMID 22345606

10. B-hydroxyacyl-CoA dehydratase (trans-icos-2-enoyl-CoA), EC 4.2.1.134
   3-hydroxyicosanoyl-CoA <=> H2O + trans-icos-2-enoyl-CoA  (endoplasmic reticulum membrane)
   Genes: PHS1 [YJL097W]
   Evidence: PMID 22345606

11. B-hydroxyacyl-CoA dehydratase (trans-docos-2-enoyl-CoA), EC 4.2.1.134
   3-hydroxydocosanoyl-CoA <=> H2O + trans-docos-2-enoyl-CoA  (endoplasmic reticulum membrane)
   Genes: PHS1 [YJL097W]
   Evidence: PMID 22345606

12. B-hydroxyacyl-CoA dehydratase (trans-tetracos-2-enoyl-CoA), EC 4.2.1.134
   3-hydroxytetracosanoyl-CoA => H2O + trans-tetracos-2-enoyl-CoA  (endoplasmic reticulum membrane)
   Genes: PHS1 [YJL097W]
   Evidence: PMID 22345606
   Note: MetaNetX ID curated (PR #220) | rxnDirection curated (PR #227)

13. B-hydroxyacyl-CoA dehydratase (trans-hexacos-2-enoyl-CoA), EC 4.2.1.134
   (S)-3-hydroxyhexacosanoyl-CoA <=> H2O + trans-hexacos-2-enoyl-CoA  (endoplasmic reticulum membrane)
   Genes: PHS1 [YJL097W]
   Evidence: PMID 22345606

14. palmitoyl-CoA desaturase (n-C16:0CoA -> n-C16:1CoA), ER membrane, EC 1.14.19.1
   H+ + palmitoyl-CoA + oxygen + NADH => 2 H2O + palmitoleoyl-CoA(4-) + NAD  (endoplasmic reticulum membrane)
   Genes: OLE1 [YGL055W]
   Evidence: PMID 22345606

15. stearoyl-CoA desaturase (n-C18:0CoA -> n-C18:1CoA), ER membrane, EC 1.14.19.1
   H+ + stearoyl-CoA + oxygen + NADH => 2 H2O + NAD + oleoyl-CoA  (endoplasmic reticulum membrane)
   Genes: OLE1 [YGL055W]
   Evidence: PMID 22345606

16. palmitoyl-CoA hydrolase, EC 3.1.2.-, 3.1.2.2
   H2O + trans-2,cis-9-octadecadienoyl-CoA => CoA + H+ + (9Z,12Z)-octadecadienoate  (cytoplasm)
   Note: metabolites observed in metabolomics data (PR #156)

Subsystem: Biosynthesis of unsaturated fatty acids